Pathway: O-Antigen repeat unit biosynthesis - Bacillus pumilus MTCC B6033
KEGG pathway bpum00542
Organism: Bacillus pumilus MTCC B6033 (Prokaryotes > Bacteria > Bacilli > Bacillus)
The steps and any description are KEGG's general ones. This genome's genes are matched to them by orthology.
Only part of this genome's gene assignments is listed here.
Class: Metabolism > Glycan biosynthesis and metabolism

## Genes
  BW16_17110: glycosyl transferase [K02851; EC 2.7.8.33, 2.7.8.35]
